A KEGG organism pathway
Organism: Chlamydia trachomatis L2b/795 (Prokaryotes > Bacteria > Chlamydiota > Chlamydia)
Projected from a reference pathway through KEGG orthologs, so not all of it need apply to this organism.

[Reactions]
* 5'-Methylthioadenosine => S-Methyl-5-thio-D-ribose 1-phosphate. 5'-Methylthioadenosine + Orthophosphate <=> Adenine + S-Methyl-5-thio-D-ribose 1-phosphate (R01402, EC 2.4.2.28). Catalysed by purine-nucleoside/S-methyl-5'-thioadenosine phosphorylase / adenosine deaminase: L2B795_00058.
* L-Aspartate => 4-Phospho-L-aspartate. ATP + L-Aspartate <=> ADP + 4-Phospho-L-aspartate (R00480, EC 2.7.2.4). Catalysed by aspartate kinase: L2B795_00376.
* 4-Phospho-L-aspartate => L-Aspartate 4-semialdehyde. L-Aspartate 4-semialdehyde + Orthophosphate + NADP+ <=> 4-Phospho-L-aspartate + NADPH + H+ (R02291, EC 1.2.1.11). Catalysed by aspartate-semialdehyde dehydrogenase: L2B795_00377.
* 3-Sulfino-L-alanine => 3-Sulfinylpyruvate. 3-Sulfino-L-alanine + 2-Oxoglutarate <=> 3-Sulfinylpyruvate + L-Glutamate (R02619, EC 2.6.1.1). Catalysed by aspartate aminotransferase: L2B795_00670.
* L-Cysteine <=> Mercaptopyruvate. L-Cysteine + 2-Oxoglutarate <=> Mercaptopyruvate + Glutamate (R00896, EC 2.6.1.1). Catalysed by aspartate aminotransferase: L2B795_00670.
* L-Cysteate <=> 3-Sulfopyruvate. L-Cysteate + 2-Oxoglutarate <=> 3-Sulfopyruvate + L-Glutamate (R02433, EC 2.6.1.1). Catalysed by aspartate aminotransferase: L2B795_00670.
* (2R)-3-Sulfolactate <=> 3-Sulfopyruvate. (2R)-3-Sulfolactate + NAD+ <=> 3-Sulfopyruvate + NADH + H+ (R07136, EC 1.1.1.37). Catalysed by malate dehydrogenase: L2B795_00390.

[Compounds on the reference map, across all species]
S-Adenosyl-L-methionine; S-Adenosyl-L-homocysteine; Pyruvate; L-Alanine; L-Aspartate; Glutathione; Sulfate; L-Serine; L-Methionine; Sulfite; L-Cysteine; 2-Oxobutanoate; L-Homocysteine; 5'-Methylthioadenosine; 3-Phospho-D-glycerate; L-Homoserine; Hydrogen sulfide; Methanethiol; L-Aspartate 4-semialdehyde; L-Cystine; L-Cysteate; 3-Sulfino-L-alanine; D-Cysteine; Mercaptopyruvate; O-Acetyl-L-serine; O-Phospho-L-serine; O-Acetyl-L-homoserine; O-Succinyl-L-homoserine; S-Adenosylmethioninamine; 4-Methylthio-2-oxobutanoic acid; 1-Aminocyclopropane-1-carboxylate; L-Homocystine; Thiocysteine; Dehydroalanine; L-Cystathionine; (S)-2-Aminobutanoate; L-Methionine S-oxide; 4-Phospho-L-aspartate; 5-Methylthio-D-ribose; N-Formylmethionine; 3-Phosphonooxypyruvate; S-Inosyl-L-homocysteine; S-Ribosyl-L-homocysteine; S-Methyl-5-thio-D-ribose 1-phosphate; S-Methyl-5-thio-D-ribulose 1-phosphate; Nicotianamine; Aminoacyl-L-methionine; S-Glutathionyl-L-cysteine; 3-Sulfinylpyruvate; 3-Sulfopyruvate; 3-Mercaptolactate; S-Sulfo-L-cysteine; Ethylene; 3-(Methylthio)propanoate; Sulfur dioxide; 1-Deoxy-D-xylulose 5-phosphate; HSO3-; (S)-3-Sulfolactate; (2R)-3-Sulfolactate; 1,2-Dihydroxy-5-(methylthio)pent-1-en-3-one; 2,3-Diketo-5-methylthiopentyl-1-phosphate; 2-Hydroxy-3-keto-5-methylthiopentenyl-1-phosphate; N-Acyl-L-homoserine lactone; 5'-S-Methyl-5'-thioinosine; gamma-L-Glutamyl-L-2-aminobutyrate; Ophthalmate; S-Methyl-1-thio-D-xylulose 5-phosphate

Name of this pathway: Cysteine and methionine metabolism - Chlamydia trachomatis L2b/795
KEGG pathway ctlb00270
Class: Metabolism > Amino acid metabolism

Cysteine and methionine are sulfur-containing amino acids. Cysteine is synthesized from serine through different pathways in different organism groups. In bacteria and plants, cysteine is converted from serine (via acetylserine) by transfer of hydrogen sulfide. In animals, methionine-derived homocysteine is used as sulfur source and its condensation product with serine (cystathionine) is converted to cysteine. Cysteine is metabolized to pyruvate in multiple routes. Methionine is an essential amino acid, which animals cannot synthesize. In bacteria and plants, methionine is synthesized from aspartate. S-Adenosylmethionine (SAM), synthesized from methionine and ATP, is a methyl group donor in many important transfer reactions including DNA methylation for regulation of gene expression. SAM may also be used to regenerate methionine in the methionine salvage pathway.

[Related pathways]
* Glycolysis / Gluconeogenesis; Alanine, aspartate and glutamate metabolism; Glycine, serine and threonine metabolism; Valine, leucine and isoleucine biosynthesis; Glutathione metabolism; Pyruvate metabolism; Propanoate metabolism; Pantothenate and CoA biosynthesis; Terpenoid backbone biosynthesis; Sulfur metabolism
